BiGGr 562_50948: Transport, Inner Membrane (part 1 of 2)
Organism: Escherichia coli (genome 562.50948)
301 reactions and 277 genes.
The model file names no subsystems; reactions are grouped by the subsystem or pathway that their identifiers have in BiGG, VMH, KEGG or MetaCyc, so a group may be only a fragment of its pathway.

1. sucrose transport via PEP:Pyr  (periplasm)
   phosphonatoenolpyruvate [cytosol] + sucrose [periplasm] -> pyruvate [cytosol] + sucrose 6(F)-phosphate(2-) [cytosol]
   Genes: LGEPGJDI_01369 and LGEPGJDI_01371 and LGEPGJDI_01370 and LGEPGJDI_01357

2. pyruvate reversible transport via proton symport (periplasm)
   hydron [periplasm] + pyruvate [periplasm] <-> hydron [cytosol] + pyruvate [cytosol]

3. 2-oxoglutarate reversible transport via symport (periplasm)
   2-oxoglutarate(2-) [periplasm] + hydron [periplasm] <-> 2-oxoglutarate(2-) [cytosol] + hydron [cytosol]
   Genes: LGEPGJDI_01205

4. L-tryptophan reversible transport via proton symport (periplasm)
   hydron [periplasm] + L-tryptophan zwitterion [periplasm] <-> hydron [cytosol] + L-tryptophan zwitterion [cytosol]
   Genes: LGEPGJDI_00555 or LGEPGJDI_04600 or LGEPGJDI_03755

5. L-tyrosine reversible transport via proton symport (periplasm)
   hydron [periplasm] + L-tyrosine [periplasm] <-> hydron [cytosol] + L-tyrosine [cytosol]
   Genes: LGEPGJDI_01983 or LGEPGJDI_03755

6. Xanthosine transport via proton symport (periplasm)
   hydron [periplasm] + xanthosine [periplasm] <-> hydron [cytosol] + xanthosine [cytosol]
   Genes: LGEPGJDI_01381

7. acetoacetate transport via proton symport  (periplasm)
   acetoacetate [periplasm] + hydron [periplasm] <-> acetoacetate [cytosol] + hydron [cytosol]
   Genes: LGEPGJDI_01557

8. L-arabinose transport via proton symport (periplasm)
   aldehydo-L-arabinose [periplasm] + hydron [periplasm] <-> aldehydo-L-arabinose [cytosol] + hydron [cytosol]
   Genes: LGEPGJDI_00981

9. L-arabinose transport via proton antiport (periplasm)
   aldehydo-L-arabinose [cytosol] + hydron [periplasm] -> aldehydo-L-arabinose [periplasm] + hydron [cytosol]
   Genes: LGEPGJDI_02329

10. L-arabinose transport via ABC system (periplasm), EC 3.6.3.17
   aldehydo-L-arabinose [periplasm] + ATP(4-) [cytosol] + H2O [cytosol] -> ADP(3-) [cytosol] + aldehydo-L-arabinose [cytosol] + hydron [cytosol] + phosphate [cytosol]
   Genes: LGEPGJDI_01991 and LGEPGJDI_01989 and LGEPGJDI_01990

11. adenine transport via proton symport (reversible) (periplasm)
   adenine [periplasm] + hydron [periplasm] <-> adenine [cytosol] + hydron [cytosol]
   Genes: LGEPGJDI_00053 or LGEPGJDI_04595 or LGEPGJDI_00041

12. allantoin transport in via proton symport (periplasm)
   1-(5-hydroxy-2-oxo-2,3-dihydroimidazol-4-yl)urea [periplasm] + hydron [periplasm] <-> 1-(5-hydroxy-2-oxo-2,3-dihydroimidazol-4-yl)urea [cytosol] + hydron [cytosol]
   Genes: LGEPGJDI_03355

13. L-asparagine reversible transport via proton symport (periplasm)
   L-asparagine [periplasm] + hydron [periplasm] <-> L-asparagine [cytosol] + hydron [cytosol]
   Genes: LGEPGJDI_02406

14. L-fucose transport via proton symport (periplasm)
   alpha-L-fucose [periplasm] + hydron [periplasm] <-> alpha-L-fucose [cytosol] + hydron [cytosol]
   Genes: LGEPGJDI_01022

15. D-galactarte transport via proton symport, reversible (periplasm)
   galactarate(2-) [periplasm] + hydron [periplasm] <-> galactarate(2-) [cytosol] + hydron [cytosol]
   Genes: LGEPGJDI_01034 or LGEPGJDI_00594

16. acetate reversible transport via proton symport (periplasm)
   acetate [periplasm] + hydron [periplasm] <-> acetate [cytosol] + hydron [cytosol]
   Genes: LGEPGJDI_03855

17. 2-dehydro-3-deoxy-D-gluconate transport via proton symport, reversible (periplasm)
   2-dehydro-3-deoxy-D-gluconate [periplasm] + hydron [periplasm] <-> 2-dehydro-3-deoxy-D-gluconate [cytosol] + hydron [cytosol]
   Genes: LGEPGJDI_04398

18. Butyrate transport via proton symport, reversible (periplasm)
   butyrate [periplasm] + hydron [periplasm] <-> butyrate [cytosol] + hydron [cytosol]
   Genes: LGEPGJDI_01557

19. L-carnitine outward transport (H+ antiport)
   (R)-carnitine [periplasm] + hydron [periplasm] <-> (R)-carnitine [cytosol] + hydron [cytosol]
   Genes: LGEPGJDI_04159

20. D-carnitine outward transport (H+ antiport)
   (S)-carnitine [periplasm] + hydron [periplasm] <-> (S)-carnitine [cytosol] + hydron [cytosol]
   Genes: LGEPGJDI_04159

21. L-carnitine/D-carnitine antiporter (periplasm)
   (S)-carnitine [cytosol] + (R)-carnitine [periplasm] -> (S)-carnitine [periplasm] + (R)-carnitine [cytosol]
   Genes: LGEPGJDI_03823

22. D-carnitine transport via ABC system (periplasm)
   ATP(4-) [cytosol] + (S)-carnitine [periplasm] + H2O [cytosol] -> ADP(3-) [cytosol] + (S)-carnitine [cytosol] + hydron [cytosol] + phosphate [cytosol]
   Genes: LGEPGJDI_01145 and LGEPGJDI_01147 and LGEPGJDI_01146

23. cronobetaine outward transport (H+ antiport)
   (E)-4-(trimethylammonio)but-2-enoate [periplasm] + hydron [periplasm] <-> (E)-4-(trimethylammonio)but-2-enoate [cytosol] + hydron [cytosol]
   Genes: LGEPGJDI_04159

24. phenylacetaldehyde reversible transport via proton symport (periplasm)
   hydron [periplasm] + phenylacetaldehyde [periplasm] <-> hydron [cytosol] + phenylacetaldehyde [cytosol]

25. L-lactate reversible transport via proton symport (periplasm)
   hydron [periplasm] + (S)-lactate [periplasm] <-> hydron [cytosol] + (S)-lactate [cytosol]
   Genes: LGEPGJDI_00104 or LGEPGJDI_00749

26. Indole transport via proton symport, irreversible (periplasm)
   hydron [cytosol] + 3H-indole [cytosol] -> hydron [periplasm] + 3H-indole [periplasm]
   Genes: LGEPGJDI_00448 and LGEPGJDI_00449 and LGEPGJDI_00684

27. succinate transport via proton symport (2 H) (periplasm)
   2 hydron [periplasm] + succinate(2-) [periplasm] -> 2 hydron [cytosol] + succinate(2-) [cytosol]
   Genes: LGEPGJDI_00187 or LGEPGJDI_03855

28. L-proline reversible transport via proton symport (periplasm)
   hydron [periplasm] + L-proline [periplasm] <-> hydron [cytosol] + L-proline [cytosol]
   Genes: LGEPGJDI_04159 or LGEPGJDI_03462

29. D-fructuronate transport via proton symport, reversible (periplasm)
   D-fructofuranuronate [periplasm] + hydron [periplasm] <-> D-fructofuranuronate [cytosol] + hydron [cytosol]
   Genes: LGEPGJDI_03937

30. D-glycerate transport via proton symport, reversible (periplasm)
   D-glycerate [periplasm] + hydron [periplasm] <-> D-glycerate [cytosol] + hydron [cytosol]
   Genes: LGEPGJDI_00594 or LGEPGJDI_01034

31. L-glutamate transport via proton symport, reversible (periplasm)
   L-glutamate(1-) [periplasm] + hydron [periplasm] <-> L-glutamate(1-) [cytosol] + hydron [cytosol]
   Genes: LGEPGJDI_04195

32. 4-aminobutyrate/glutamate antiport (periplasm)
   gamma-aminobutyric acid [cytosol] + L-glutamate(1-) [periplasm] <-> gamma-aminobutyric acid [periplasm] + L-glutamate(1-) [cytosol]
   Genes: LGEPGJDI_02363

33. 4-aminobutyrate transport in via proton symport (periplasm)
   gamma-aminobutyric acid [periplasm] + hydron [periplasm] -> gamma-aminobutyric acid [cytosol] + hydron [cytosol]
   Genes: LGEPGJDI_01161

34. 3-hydroxycinnamic acid transport via proton symport, reversible (periplasm)
   trans-3-coumarate [periplasm] + hydron [periplasm] <-> trans-3-coumarate [cytosol] + hydron [cytosol]
   Genes: LGEPGJDI_03506

35. L-histidine reversible transport via proton symport (periplasm)
   hydron [periplasm] + L-histidine zwitterion [periplasm] <-> hydron [cytosol] + L-histidine zwitterion [cytosol]
   Genes: LGEPGJDI_03755

36. D-galacturonate transport via proton symport, reversible (periplasm)
   aldehydo-D-galacturonate [periplasm] + hydron [periplasm] <-> aldehydo-D-galacturonate [cytosol] + hydron [cytosol]
   Genes: LGEPGJDI_00625

37. D-gluconate transport via proton symport, reversible (periplasm)
   D-gluconate [periplasm] + hydron [periplasm] <-> D-gluconate [cytosol] + hydron [cytosol]
   Genes: LGEPGJDI_03937 or LGEPGJDI_00279 or LGEPGJDI_00298

38. D-glucarate transport via proton symport, reversible (periplasm)
   D-glucarate(2-) [periplasm] + hydron [periplasm] <-> D-glucarate(2-) [cytosol] + hydron [cytosol]
   Genes: LGEPGJDI_00594 or LGEPGJDI_01034

39. 3-phenylpropionate transport via proton symport, reversible (periplasm)
   hydron [periplasm] + 3-phenylpropionate [periplasm] <-> hydron [cytosol] + 3-phenylpropionate [cytosol]
   Genes: LGEPGJDI_01256

40. D-glucuronate transport via proton symport, reversible (periplasm)
   D-glucopyranuronate [periplasm] + hydron [periplasm] <-> D-glucopyranuronate [cytosol] + hydron [cytosol]
   Genes: LGEPGJDI_04398 or LGEPGJDI_00625

41. glycolate transport via proton symport, reversible (periplasm)
   glycolate [periplasm] + hydron [periplasm] <-> glycolate [cytosol] + hydron [cytosol]
   Genes: LGEPGJDI_00104 or LGEPGJDI_00749

42. 3-(3-hydroxyphenyl)propionate transport via proton symport, reversible (periplasm)
   3-(3-hydroxyphenyl)propanoate [periplasm] + hydron [periplasm] <-> 3-(3-hydroxyphenyl)propanoate [cytosol] + hydron [cytosol]
   Genes: LGEPGJDI_03506

43. hexanoate transport via proton symport, reversible (periplasm)
   hydron [periplasm] + hexanoate [periplasm] <-> hydron [cytosol] + hexanoate [cytosol]
   Genes: LGEPGJDI_01557

44. D-lactate transport via proton symport (periplasm)
   hydron [periplasm] + (R)-lactate [periplasm] <-> hydron [cytosol] + (R)-lactate [cytosol]
   Genes: LGEPGJDI_00104 or LGEPGJDI_00749

45. L-phenylalanine reversible transport via proton symport (periplasm)
   hydron [periplasm] + L-phenylalanine zwitterion [periplasm] <-> hydron [cytosol] + L-phenylalanine zwitterion [cytosol]
   Genes: LGEPGJDI_03319 or LGEPGJDI_03755

46. 5-Methylthio-D-ribose transport via proton symport (periplasm)
   S-methyl-5-thio-D-ribofuranose [cytosol] + hydron [cytosol] -> S-methyl-5-thio-D-ribofuranose [periplasm] + hydron [periplasm]

47. thymidine transport in via proton symport (periplasm)
   hydron [periplasm] + thymidine [periplasm] -> hydron [cytosol] + thymidine [cytosol]
   Genes: LGEPGJDI_00842 or LGEPGJDI_01395

48. 3-hydroxypropionate transport via proton symport (periplasm)
   3-hydroxypropionate [cytosol] + hydron [cytosol] -> 3-hydroxypropionate [periplasm] + hydron [periplasm]

49. D-xylose transport in via proton symport (periplasm)
   hydron [periplasm] + D-xylopyranose [periplasm] -> hydron [cytosol] + D-xylopyranose [cytosol]
   Genes: LGEPGJDI_04252

50. p-aminobenzoyl glutamate:H+ symporter
   N-(4-aminobenzoyl)-L-glutamate [periplasm] + hydron [periplasm] <-> N-(4-aminobenzoyl)-L-glutamate [cytosol] + hydron [cytosol]
   Genes: LGEPGJDI_02494

51. L-idonate transport via proton symport, reversible (periplasm), EC 3.6.3
   hydron [periplasm] + L-idonate [periplasm] <-> hydron [cytosol] + L-idonate [cytosol]
   Genes: GAP

52. 5-Dehydro-D-gluconate transport via proton symport, reversible (periplasm)
   5-dehydro-D-gluconate [periplasm] + hydron [periplasm] <-> 5-dehydro-D-gluconate [cytosol] + hydron [cytosol]
   Genes: GAP

53. uridine transport in via proton symport (periplasm)
   hydron [periplasm] + uridine [periplasm] -> hydron [cytosol] + uridine [cytosol]
   Genes: LGEPGJDI_01381

54. L-xylulose transport in via proton symport (periplasm)
   hydron [periplasm] + L-xylulose [periplasm] -> hydron [cytosol] + L-xylulose [cytosol]
   Genes: LGEPGJDI_00134 and LGEPGJDI_00133 and LGEPGJDI_00132

55. N-acetylneuraminate proton symport (periplasm)
   N-acetyl-beta-neuraminate [periplasm] + hydron [periplasm] -> N-acetyl-beta-neuraminate [cytosol] + hydron [cytosol]
   Genes: LGEPGJDI_00487

56. adenosine transport in via proton symport (periplasm)
   adenosine [periplasm] + hydron [periplasm] -> adenosine [cytosol] + hydron [cytosol]
   Genes: LGEPGJDI_00842 or LGEPGJDI_01395

57. L-aspartate transport in via proton symport (periplasm)
   L-aspartate(1-) [periplasm] + hydron [periplasm] -> L-aspartate(1-) [cytosol] + hydron [cytosol]
   Genes: LGEPGJDI_04195

58. succinate:aspartate antiporter (periplasm)
   L-aspartate(1-) [periplasm] + succinate(2-) [cytosol] <-> L-aspartate(1-) [cytosol] + succinate(2-) [periplasm]
   Genes: LGEPGJDI_04130 or LGEPGJDI_04146 or LGEPGJDI_03253

59. L-aspartate uptake via facillitated diffusion
   L-aspartate(1-) [periplasm] <-> L-aspartate(1-) [cytosol]
   Genes: LGEPGJDI_02636

60. succinate:fumarate antiporter (periplasm)
   fumarate(2-) [periplasm] + succinate(2-) [cytosol] <-> fumarate(2-) [cytosol] + succinate(2-) [periplasm]
   Genes: LGEPGJDI_04146 or LGEPGJDI_03253 or LGEPGJDI_04130

61. fumarate transport via diffusion in (periplasm)
   fumarate(2-) [periplasm] <-> fumarate(2-) [cytosol]
   Genes: LGEPGJDI_02636

62. Tartrate/succinate antiporter (periplasm)
   succinate(2-) [cytosol] + L-tartrate(2-) [periplasm] <-> succinate(2-) [periplasm] + L-tartrate(2-) [cytosol]
   Genes: LGEPGJDI_00655

63. Succintate transport via proton symport (3 H) (periplasm)
   3 hydron [periplasm] + succinate(2-) [periplasm] -> 3 hydron [cytosol] + succinate(2-) [cytosol]
   Genes: LGEPGJDI_04146 or LGEPGJDI_04130

64. Citrate transport via succinate antiport (periplasm)
   citrate(3-) [periplasm] + succinate(2-) [cytosol] -> citrate(3-) [cytosol] + succinate(2-) [periplasm]
   Genes: LGEPGJDI_03262

65. citrate transport out via proton antiport (periplasm)
   citrate(3-) [cytosol] + hydron [periplasm] -> citrate(3-) [periplasm] + hydron [cytosol]

66. succinate:malate antiporter (periplasm)
   (S)-malate(2-) [periplasm] + succinate(2-) [cytosol] <-> (S)-malate(2-) [cytosol] + succinate(2-) [periplasm]
   Genes: LGEPGJDI_04130 or LGEPGJDI_04146 or LGEPGJDI_03253

67. L-malate transport out via proton antiport (periplasm)
   hydron [periplasm] + (S)-malate(2-) [cytosol] -> hydron [cytosol] + (S)-malate(2-) [periplasm]

68. Malate transport via proton symport (2 H) (periplasm)
   2 hydron [periplasm] + (S)-malate(2-) [periplasm] -> 2 hydron [cytosol] + (S)-malate(2-) [cytosol]
   Genes: LGEPGJDI_00187

69. Malate transport via proton symport (3 H) (periplasm)
   3 hydron [periplasm] + (S)-malate(2-) [periplasm] -> 3 hydron [cytosol] + (S)-malate(2-) [cytosol]
   Genes: LGEPGJDI_04146 or LGEPGJDI_04130

70. succinate:D-tartrate antiporter (periplasm)
   succinate(2-) [cytosol] + D-tartrate(2-) [periplasm] <-> succinate(2-) [periplasm] + D-tartrate(2-) [cytosol]
   Genes: LGEPGJDI_04146

71. succinate transport via diffusion in (periplasm)
   succinate(2-) [periplasm] <-> succinate(2-) [cytosol]
   Genes: LGEPGJDI_02636

72. Aspartate transport via proton symport (2 H) (periplasm)
   L-aspartate(1-) [periplasm] + 2 hydron [periplasm] -> L-aspartate(1-) [cytosol] + 2 hydron [cytosol]
   Genes: LGEPGJDI_00187

73. L-asparate transport via proton symport (3 H) (periplasm)
   L-aspartate(1-) [periplasm] + 3 hydron [periplasm] -> L-aspartate(1-) [cytosol] + 3 hydron [cytosol]
   Genes: LGEPGJDI_04130 or LGEPGJDI_04146

74. deoxyguanosine transport in via proton symport (periplasm)
   2'-deoxyguanosine [periplasm] + hydron [periplasm] -> 2'-deoxyguanosine [cytosol] + hydron [cytosol]
   Genes: LGEPGJDI_00842

75. deoxyinosine transport in via proton symport (periplasm)
   2'-deoxyinosine [periplasm] + hydron [periplasm] -> 2'-deoxyinosine [cytosol] + hydron [cytosol]
   Genes: LGEPGJDI_00842

76. deoxyuridine transport in via proton symport (periplasm)
   2'-deoxyuridine [periplasm] + hydron [periplasm] -> 2'-deoxyuridine [cytosol] + hydron [cytosol]
   Genes: LGEPGJDI_01395 or LGEPGJDI_00842

77. D-galactose transport in via proton symport (periplasm)
   alpha-D-galactose [periplasm] + hydron [periplasm] -> alpha-D-galactose [cytosol] + hydron [cytosol]
   Genes: LGEPGJDI_00863

78. Fumarate transport via proton symport (2 H) (periplasm)
   fumarate(2-) [periplasm] + 2 hydron [periplasm] -> fumarate(2-) [cytosol] + 2 hydron [cytosol]
   Genes: LGEPGJDI_00187

79. Fumarate transport via proton symport (3 H) (periplasm)
   fumarate(2-) [periplasm] + 3 hydron [periplasm] -> fumarate(2-) [cytosol] + 3 hydron [cytosol]
   Genes: LGEPGJDI_04130 or LGEPGJDI_04146 or LGEPGJDI_03253

80. cytosine transport in via proton symport (periplasm)
   cytosine [periplasm] + hydron [periplasm] -> cytosine [cytosol] + hydron [cytosol]
   Genes: LGEPGJDI_03523

81. Cyanate transport via proton symport (periplasm)
   cyanate [periplasm] + hydron [periplasm] -> cyanate [cytosol] + hydron [cytosol]
   Genes: LGEPGJDI_03518

82. cytidine transport in via proton symport (periplasm)
   cytidine [periplasm] + hydron [periplasm] -> cytidine [cytosol] + hydron [cytosol]
   Genes: LGEPGJDI_01395 or LGEPGJDI_00842

83. deoxyadenosine transport in via proton symport (periplasm)
   2'-deoxyadenosine [periplasm] + hydron [periplasm] -> 2'-deoxyadenosine [cytosol] + hydron [cytosol]
   Genes: LGEPGJDI_01395 or LGEPGJDI_00842

84. deoxycytidine transport in via proton symport (periplasm)
   2'-deoxycytidine [periplasm] + hydron [periplasm] -> 2'-deoxycytidine [cytosol] + hydron [cytosol]
   Genes: LGEPGJDI_01395 or LGEPGJDI_00842

85. Lysine/Cadaverine antiporter (periplasm)
   cadaverine(2+) [cytosol] + hydron [periplasm] + L-lysinium(1+) [periplasm] -> cadaverine(2+) [periplasm] + hydron [cytosol] + L-lysinium(1+) [cytosol]
   Genes: LGEPGJDI_04136

86. L-lysine transport out via proton antiport (cytoplasm to periplasm)
   hydron [periplasm] + L-lysinium(1+) [cytosol] -> hydron [cytosol] + L-lysinium(1+) [periplasm]
   Genes: LGEPGJDI_00880 or LGEPGJDI_03000

87. L-lysine transport via ABC system (periplasm), EC 3.6.3.21
   ATP(4-) [cytosol] + H2O [cytosol] + L-lysinium(1+) [periplasm] -> ADP(3-) [cytosol] + hydron [cytosol] + L-lysinium(1+) [cytosol] + phosphate [cytosol]
   Genes: LGEPGJDI_01468 and LGEPGJDI_01470 and LGEPGJDI_01466 and LGEPGJDI_01469

88. L-lysine transport in via proton symport (periplasm)
   hydron [periplasm] + L-lysinium(1+) [periplasm] -> hydron [cytosol] + L-lysinium(1+) [cytosol]
   Genes: LGEPGJDI_01684

89. enterochelin transport (secretion)
   enterobactin [cytosol] + hydron [periplasm] -> enterobactin [periplasm] + hydron [cytosol]
   Genes: LGEPGJDI_03284

90. putrescine transport in via proton symport
   hydron [periplasm] + 1,4-butanediammonium [periplasm] -> hydron [cytosol] + 1,4-butanediammonium [cytosol]
   Genes: LGEPGJDI_03187 or LGEPGJDI_02535 or LGEPGJDI_01821

91. putrescine/ornithine antiporter (periplasm)
   L-ornithinium(1+) [cytosol] + 1,4-butanediammonium [periplasm] <-> L-ornithinium(1+) [periplasm] + 1,4-butanediammonium [cytosol]
   Genes: LGEPGJDI_03187

92. ornithine transport via ABC system (periplasm), EC 3.6.3.21
   ATP(4-) [cytosol] + H2O [cytosol] + L-ornithinium(1+) [periplasm] -> ADP(3-) [cytosol] + hydron [cytosol] + L-ornithinium(1+) [cytosol] + phosphate [cytosol]
   Genes: LGEPGJDI_01469 and LGEPGJDI_01468 and LGEPGJDI_01470 and LGEPGJDI_01466

93. arginine/ornithine antiporter (periplasm)
   L-argininium(1+) [periplasm] + L-ornithinium(1+) [cytosol] <-> L-argininium(1+) [cytosol] + L-ornithinium(1+) [periplasm]
   Genes: LGEPGJDI_02287

94. Arginine/agmatine antiport (periplasm)
   agmatinium(2+) [cytosol] + L-argininium(1+) [periplasm] <-> agmatinium(2+) [periplasm] + L-argininium(1+) [cytosol]
   Genes: LGEPGJDI_04154

95. L-arginine transport out via proton antiport (cytoplasm to periplasm)
   L-argininium(1+) [cytosol] + hydron [periplasm] -> L-argininium(1+) [periplasm] + hydron [cytosol]
   Genes: LGEPGJDI_00880

96. L-arginine transport via ABC system (periplasm), EC 3.6.3.21
   L-argininium(1+) [periplasm] + ATP(4-) [cytosol] + H2O [cytosol] -> ADP(3-) [cytosol] + L-argininium(1+) [cytosol] + hydron [cytosol] + phosphate [cytosol]
   Genes: (LGEPGJDI_01468 and LGEPGJDI_01470 and LGEPGJDI_01466 and LGEPGJDI_01469) or (LGEPGJDI_03010 and LGEPGJDI_03014 and LGEPGJDI_03011 and LGEPGJDI_03012 and LGEPGJDI_03013)

97. Lipoate transport via proton symport (periplasm)
   hydron [periplasm] + (R)-lipoic acid [periplasm] -> hydron [cytosol] + (R)-lipoic acid [cytosol]

98. shikimate transport in via proton symport (periplasm)
   hydron [periplasm] + shikimate [periplasm] -> hydron [cytosol] + shikimate [cytosol]
   Genes: LGEPGJDI_01868

99. melibiose transport in via symport (periplasm)
   hydron [periplasm] + melibiose [periplasm] -> hydron [cytosol] + melibiose [cytosol]
   Genes: LGEPGJDI_04149 or LGEPGJDI_03516

100. melibiose transport in via antiport (periplasm)
   hydron [periplasm] + melibiose [cytosol] -> hydron [cytosol] + melibiose [periplasm]
   Genes: LGEPGJDI_02329

101. L-rhamnose transport via proton symport (periplasm)
   hydron [periplasm] + L-rhamnopyranose [periplasm] -> hydron [cytosol] + L-rhamnopyranose [cytosol]
   Genes: LGEPGJDI_04400

102. inosine transport in via proton symport (periplasm)
   hydron [periplasm] + inosine [periplasm] -> hydron [cytosol] + inosine [cytosol]
   Genes: LGEPGJDI_00842 or LGEPGJDI_01381 or LGEPGJDI_01395

103. inosine transport out via proton antiport (perisplasm)
   hydron [periplasm] + inosine [cytosol] -> hydron [cytosol] + inosine [periplasm]
   Genes: LGEPGJDI_00044

104. L-Lyxose transport via proton symport (periplasm)
   hydron [periplasm] + L-lyxopyranose [periplasm] -> hydron [cytosol] + L-lyxopyranose [cytosol]
   Genes: LGEPGJDI_04400

105. Lactose transport via proton aniport (periplasm)
   hydron [periplasm] + lactose [cytosol] -> hydron [cytosol] + lactose [periplasm]
   Genes: LGEPGJDI_02329 or LGEPGJDI_01670 or LGEPGJDI_03793

106. Lactose transport via proton symport (periplasm)
   hydron [periplasm] + lactose [periplasm] -> hydron [cytosol] + lactose [cytosol]
   Genes: LGEPGJDI_03516

107. D-glucose transport in via proton symport (periplasm)
   D-glucopyranose [periplasm] + hydron [periplasm] -> D-glucopyranose [cytosol] + hydron [cytosol]
   Genes: LGEPGJDI_00863

108. xanthine transport in via proton symport (periplasm)
   hydron [periplasm] + 7H-xanthine [periplasm] -> hydron [cytosol] + 7H-xanthine [cytosol]
   Genes: LGEPGJDI_00920 or LGEPGJDI_00053 or LGEPGJDI_00915

109. xanthine reversible transport (periplasm)
   7H-xanthine [periplasm] <-> 7H-xanthine [cytosol]

110. guanine transport in via proton symport (periplasm)
   guanine [periplasm] + hydron [periplasm] -> guanine [cytosol] + hydron [cytosol]
   Genes: LGEPGJDI_00053

111. Guanine transport via diffusion (periplasm)
   guanine [periplasm] <-> guanine [cytosol]
   Genes: LGEPGJDI_00918 or LGEPGJDI_04208

112. formate transport via proton symport (uptake only, periplasm)
   formate [periplasm] + hydron [periplasm] -> formate [cytosol] + hydron [cytosol]
   Genes: LGEPGJDI_02970 or LGEPGJDI_01301

113. formate transport via diffusion (cytoplasm to periplasm)
   formate [cytosol] -> formate [periplasm]
   Genes: LGEPGJDI_02970 or LGEPGJDI_01301

114. manganese (Mn+2) transport in via proton symport (periplasm)
   hydron [periplasm] + manganese(2+) [periplasm] -> hydron [cytosol] + manganese(2+) [cytosol]
   Genes: LGEPGJDI_01396

115. L-homoserineserine efflux via proton symport
   hydron [periplasm] + L-homoserine [cytosol] -> hydron [cytosol] + L-homoserine [periplasm]
   Genes: LGEPGJDI_03062 or LGEPGJDI_04485

116. uracil transport in via proton symport (periplasm)
   hydron [periplasm] + uracil [periplasm] -> hydron [cytosol] + uracil [cytosol]
   Genes: LGEPGJDI_01296 or LGEPGJDI_02869

117. uracil export via facillitated diffusion (periplasm)
   uracil [cytosol] -> uracil [periplasm]

118. guanosine transport in via proton symport (periplasm)
   guanosine [periplasm] + hydron [periplasm] -> guanosine [cytosol] + hydron [cytosol]
   Genes: LGEPGJDI_00842

119. guanosine transport out via proton antiport (periplasm)
   guanosine [cytosol] + hydron [periplasm] -> guanosine [periplasm] + hydron [cytosol]
   Genes: LGEPGJDI_00044

120. Glycine betaine transport via proton symport (periplasm)
   glycine betaine [periplasm] + hydron [periplasm] -> glycine betaine [cytosol] + hydron [cytosol]
   Genes: LGEPGJDI_02088 or LGEPGJDI_04159

121. Glycine betaine transport via proton antiport (periplasm)
   glycine betaine [cytosol] + hydron [periplasm] -> glycine betaine [periplasm] + hydron [cytosol]
   Genes: GAP

122. Glycine betaine transport via ABC system (periplasm)
   ATP(4-) [cytosol] + glycine betaine [periplasm] + H2O [cytosol] -> ADP(3-) [cytosol] + glycine betaine [cytosol] + hydron [cytosol] + phosphate [cytosol]
   Genes: (LGEPGJDI_01709 and LGEPGJDI_01711 and LGEPGJDI_01710 and LGEPGJDI_01712) or (LGEPGJDI_01147 and LGEPGJDI_01145 and LGEPGJDI_01146)

123. D-galactonate transport via proton symport (periplasm)
   D-galactonate [periplasm] + hydron [periplasm] -> D-galactonate [cytosol] + hydron [cytosol]
   Genes: LGEPGJDI_00012

124. D-serine transport in via proton symport (periplasm)
   hydron [periplasm] + D-serine [periplasm] -> hydron [cytosol] + D-serine [cytosol]
   Genes: LGEPGJDI_04050

125. L-threonine efflux transport via proton antiport (periplasm)
   hydron [periplasm] + L-threonine zwitterion [cytosol] -> hydron [cytosol] + L-threonine zwitterion [periplasm]
   Genes: LGEPGJDI_03062 or LGEPGJDI_04486

126. L-threonine transport via ABC system (periplasm)
   ATP(4-) [cytosol] + H2O [cytosol] + L-threonine zwitterion [periplasm] -> ADP(3-) [cytosol] + hydron [cytosol] + phosphate [cytosol] + L-threonine zwitterion [cytosol]
   Genes: LGEPGJDI_00259 and LGEPGJDI_00260 and LGEPGJDI_00255 and LGEPGJDI_00258 and LGEPGJDI_00261

127. L-threonine  via sodium symport (periplasm)
   sodium(1+) [periplasm] + L-threonine zwitterion [periplasm] -> sodium(1+) [cytosol] + L-threonine zwitterion [cytosol]
   Genes: LGEPGJDI_00629

128. L-threonine reversible transport via proton symport (periplasm)
   hydron [periplasm] + L-threonine zwitterion [periplasm] -> hydron [cytosol] + L-threonine zwitterion [cytosol]
   Genes: LGEPGJDI_00602

129. Orotate transport via proton symport (2 H) (periplasm)
   2 hydron [periplasm] + orotate [periplasm] -> 2 hydron [cytosol] + orotate [cytosol]
   Genes: LGEPGJDI_00187

130. D-Malate transport via proton symport (2 H) (periplasm)
   2 hydron [periplasm] + (R)-malate(2-) [periplasm] -> 2 hydron [cytosol] + (R)-malate(2-) [cytosol]
   Genes: LGEPGJDI_00187

131. choline transport via proton symport (periplasm)
   choline [periplasm] + hydron [periplasm] -> choline [cytosol] + hydron [cytosol]
   Genes: LGEPGJDI_03545 or LGEPGJDI_02088

132. choline transport via proton antiport (periplasm)
   choline [cytosol] + hydron [periplasm] -> choline [periplasm] + hydron [cytosol]
   Genes: GAP

133. choline transport via ABC system (periplasm)
   ATP(4-) [cytosol] + choline [periplasm] + H2O [cytosol] -> ADP(3-) [cytosol] + choline [cytosol] + hydron [cytosol] + phosphate [cytosol]
   Genes: LGEPGJDI_01711 and LGEPGJDI_01712 and LGEPGJDI_01709 and LGEPGJDI_01710

134. L-phenylalanine transport out (periplasm)
   L-phenylalanine zwitterion [cytosol] -> L-phenylalanine zwitterion [periplasm]
   Genes: LGEPGJDI_02383

135. L-tyrosine transport out (periplasm)
   L-tyrosine [cytosol] -> L-tyrosine [periplasm]
   Genes: LGEPGJDI_02383

136. L-tryptophan transport out (periplasm)
   L-tryptophan zwitterion [cytosol] -> L-tryptophan zwitterion [periplasm]
   Genes: LGEPGJDI_02383

137. taurine transport via ABC system (periplasm), EC 3.6.3.36
   ATP(4-) [cytosol] + H2O [cytosol] + taurine [periplasm] -> ADP(3-) [cytosol] + hydron [cytosol] + phosphate [cytosol] + taurine [cytosol]
   Genes: LGEPGJDI_03495 and LGEPGJDI_03493 and LGEPGJDI_03494

138. NMN transport via NMN glycohydrolase (periplasm), EC 3.2.2.14
   H2O [cytosol] + NMN(-) [periplasm] -> hydron [cytosol] + nicotinamide [cytosol] + D-ribofuranose 5-phosphate(2-) [cytosol]

139. thiamine transport via ABC system (periplasm)
   ATP(4-) [cytosol] + H2O [cytosol] + thiamine(1+) [periplasm] -> ADP(3-) [cytosol] + hydron [cytosol] + phosphate [cytosol] + thiamine(1+) [cytosol]
   Genes: LGEPGJDI_03798 and LGEPGJDI_03796 and LGEPGJDI_03797

140. trehalose transport via PEP:Pyr PTS (periplasm), EC 2.7.1.69
   phosphonatoenolpyruvate [cytosol] + alpha,alpha-trehalose [periplasm] -> pyruvate [cytosol] + alpha,alpha-trehalose 6-phosphate(2-) [cytosol]
   Genes: LGEPGJDI_01369 and LGEPGJDI_04020 and LGEPGJDI_01370 and LGEPGJDI_01371

141. D-xylose transport via ABC system (periplasm)
   ATP(4-) [cytosol] + H2O [cytosol] + D-xylopyranose [periplasm] -> ADP(3-) [cytosol] + hydron [cytosol] + phosphate [cytosol] + D-xylopyranose [cytosol]
   Genes: LGEPGJDI_00143 and LGEPGJDI_00145 and LGEPGJDI_00144

142. Cob(1)alamin transport via ABC system (periplasm), EC 3.6.3.33
   ATP(4-) [cytosol] + cob(I)alamin(1-) [periplasm] + H2O [cytosol] -> ADP(3-) [cytosol] + cob(I)alamin(1-) [cytosol] + hydron [cytosol] + phosphate [cytosol]
   Genes: LGEPGJDI_02179 and LGEPGJDI_03707 and LGEPGJDI_02177

143. N-Acetyl-D-glucosamine transport via PEP:Pyr PTS  (periplasm)
   N-acetyl-D-glucosamine [periplasm] + phosphonatoenolpyruvate [cytosol] -> N-acetyl-D-glucosamine 6-phosphate(2-) [cytosol] + pyruvate [cytosol]
   Genes: (LGEPGJDI_01370 and LGEPGJDI_01369 and LGEPGJDI_01371 and LGEPGJDI_02777) or (LGEPGJDI_01371 and LGEPGJDI_01370 and LGEPGJDI_03200)

144. N-acetyl-D-mannosamine transport via PTS  (periplasm)
   N-acetyl-D-mannosamine [periplasm] + phosphonatoenolpyruvate [cytosol] -> N-acetyl-D-mannopyranosamine 6-phosphate(2-) [cytosol] + pyruvate [cytosol]
   Genes: LGEPGJDI_01371 and LGEPGJDI_02070 and LGEPGJDI_01370 and LGEPGJDI_02071 and LGEPGJDI_02069

145. M-diaminopimelic acid ABC transport (periplasm)
   meso-2,6-diaminopimelic acid dizwitterion [periplasm] + ATP(4-) [cytosol] + H2O [cytosol] -> meso-2,6-diaminopimelic acid dizwitterion [cytosol] + ADP(3-) [cytosol] + hydron [cytosol] + phosphate [cytosol]

146. Na+/Acetate symport (periplasm)
   acetate [periplasm] + sodium(1+) [periplasm] -> acetate [cytosol] + sodium(1+) [cytosol]
   Genes: LGEPGJDI_04205

147. Dihydroxyacetone transport via facilitated diffusion (periplasm)
   dihydroxyacetone [periplasm] <-> dihydroxyacetone [cytosol]

148. D-allose transport via ABC system (periplasm)
   aldehydo-D-allose [periplasm] + ATP(4-) [cytosol] + H2O [cytosol] -> ADP(3-) [cytosol] + aldehydo-D-allose [cytosol] + hydron [cytosol] + phosphate [cytosol]
   Genes: LGEPGJDI_04183 and LGEPGJDI_04182 and LGEPGJDI_04184

149. L-aspartate transport via ABC system (periplasm), EC 3.6.3.21
   L-aspartate(1-) [periplasm] + ATP(4-) [cytosol] + H2O [cytosol] -> ADP(3-) [cytosol] + L-aspartate(1-) [cytosol] + hydron [cytosol] + phosphate [cytosol]
   Genes: LGEPGJDI_03220 and LGEPGJDI_03222 and LGEPGJDI_03219 and LGEPGJDI_03221

150. Hypoxanthine transport (periplasm)
   hypoxanthine [periplasm] <-> hypoxanthine [cytosol]
   Genes: LGEPGJDI_04208 or LGEPGJDI_00918

151. Nicotinic acid uptake (periplasm)
   nicotinate [periplasm] -> nicotinate [cytosol]

152. Carnitine/butyrobetaine antiporter (periplasm)
   (R)-carnitine [periplasm] + 4-(trimethylammonio)butanoate [cytosol] -> (R)-carnitine [cytosol] + 4-(trimethylammonio)butanoate [periplasm]
   Genes: LGEPGJDI_03823

153. D-fructose transport via PEP:Pyr PTS (periplasm)
   beta-D-fructofuranose [periplasm] + phosphonatoenolpyruvate [cytosol] -> beta-D-fructofuranose 1-phosphate(2-) [cytosol] + pyruvate [cytosol]
   Genes: LGEPGJDI_01371 and LGEPGJDI_01673 and LGEPGJDI_01671 and LGEPGJDI_01370

154. D-sorbitol transport via PEP:Pyr PTS (periplasm)
   phosphonatoenolpyruvate [cytosol] + D-glucitol [periplasm] -> pyruvate [cytosol] + D-glucitol 6-phosphate(2-) [cytosol]
   Genes: LGEPGJDI_01370 and LGEPGJDI_01120 and LGEPGJDI_01121 and LGEPGJDI_01122 and LGEPGJDI_01371

155. butanesulfonate transport via ABC system (periplasm)
   ATP(4-) [cytosol] + butane-1-sulfonate [periplasm] + H2O [cytosol] -> ADP(3-) [cytosol] + butane-1-sulfonate [cytosol] + hydron [cytosol] + phosphate [cytosol]
   Genes: (LGEPGJDI_02940 and LGEPGJDI_02941 and LGEPGJDI_02938) or (LGEPGJDI_03494 and LGEPGJDI_03495 and LGEPGJDI_03493)

156. ethanesulfonate transport via ABC system (periplasm)
   ATP(4-) [cytosol] + ethanesulfonate [periplasm] + H2O [cytosol] -> ADP(3-) [cytosol] + ethanesulfonate [cytosol] + hydron [cytosol] + phosphate [cytosol]
   Genes: LGEPGJDI_02940 and LGEPGJDI_02941 and LGEPGJDI_02938

157. sulfoacetate transport via ABC system (periplasm)
   ATP(4-) [cytosol] + H2O [cytosol] + sulfonatoacetate [periplasm] -> ADP(3-) [cytosol] + hydron [cytosol] + phosphate [cytosol] + sulfonatoacetate [cytosol]
   Genes: LGEPGJDI_02940 and LGEPGJDI_02941 and LGEPGJDI_02938

158. protoheme transport via ABC system (periplasm), EC 3.6.3.41
   ATP(4-) [cytosol] + H2O [cytosol] + ferroheme b(2-) [cytosol] -> ADP(3-) [cytosol] + hydron [cytosol] + ferroheme b(2-) [periplasm] + phosphate [cytosol]
   Genes: LGEPGJDI_01583 and LGEPGJDI_01582 and LGEPGJDI_01584 and LGEPGJDI_01581 and LGEPGJDI_01580

159. L-methionine S-oxide transport via ABC system (periplasm)
   ATP(4-) [cytosol] + H2O [cytosol] + L-methionine (S)-S-oxide [periplasm] -> ADP(3-) [cytosol] + hydron [cytosol] + L-methionine (S)-S-oxide [cytosol] + phosphate [cytosol]